Phenylalanine metabolism - Listeria monocytogenes WSLC1042 (serotype 4b)
KEGG pathway lmox00360
Organism: Listeria monocytogenes WSLC1042 (serotype 4b) (Prokaryotes > Bacteria > Bacilli > Listeria)
The steps and any description are KEGG's general ones. This genome's genes are matched to them by orthology.
Class: Metabolism > Amino acid metabolism

Reactions:
- Phenylpyruvate <=> L-Phenylalanine. L-Phenylalanine + 2-Oxoglutarate <=> Phenylpyruvate + L-Glutamate (R00694, EC 2.6.1.1, 2.6.1.9). Catalysed by aspartate aminotransferase: AX24_07260; histidinol-phosphate aminotransferase: AX24_07400.
- D-Phenylalanine <=> Phenylpyruvate. D-Phenylalanine + 2-Oxoglutarate <=> Phenylpyruvate + D-Glutamate (R01582, EC 2.6.1.21). Catalysed by D-alanine transaminase: AX24_05640.
- 2-Phenylacetamide => Phenylacetic acid. 2-Phenylacetamide + H2O <=> Phenylacetic acid + Ammonia (R02540, EC 3.5.1.4). Catalysed by amidase: AX24_01570, AX24_11025.

Compounds on the reference map, across all species:
Pyruvate; Acetyl-CoA; Succinate; L-Phenylalanine; L-Tyrosine; Acetaldehyde; Succinyl-CoA; Fumarate; Phenylpyruvate; trans-Cinnamate; Benzoyl-CoA; Phenylacetyl-CoA; 2-Hydroxy-2,4-pentadienoate; Phenylacetaldehyde; 4-Hydroxyphenylacetate; 3-(2-Hydroxyphenyl)propanoate; trans-2-Hydroxycinnamate; alpha-Oxo-benzeneacetic acid; 3-Oxoadipyl-CoA; D-Phenylalanine; 2-Phenylacetamide; 2-Hydroxy-3-phenylpropenoate; N-Acetyl-L-phenylalanine; 4-Hydroxy-2-oxopentanoate; 3-(2,3-Dihydroxyphenyl)propanoate; Phenylacetylglutamine; 2-Hydroxy-6-oxonona-2,4-diene-1,9-dioate; Phenethylamine; 3-Hydroxyphenylacetate; Phenylacetylglycine; Phenyllactate; Phenylpropanoate; 2-Hydroxyphenylacetate; Phenylethyl alcohol; 2,6-Dihydroxyphenylacetate; Phenylacetic acid; 3-(3-Hydroxyphenyl)propanoic acid; cis-3-(Carboxy-ethyl)-3,5-cyclo-hexadiene-1,2-diol; trans-3-Hydroxycinnamate; cis-3-(3-Carboxyethenyl)-3,5-cyclohexadiene-1,2-diol; trans-2,3-Dihydroxycinnamate; 2-Hydroxy-6-ketononatrienedioate; 5-Carboxy-2-pentenoyl-CoA; (3S)-3-Hydroxyadipyl-CoA; Phenylglyoxylyl-CoA; 3-Oxo-5,6-dehydrosuberyl-CoA; 3-Oxo-5,6-dehydrosuberyl-CoA semialdehyde; 2-Oxepin-2(3H)-ylideneacetyl-CoA; 2-(1,2-Epoxy-1,2-dihydrophenyl)acetyl-CoA

Related pathways:
- Glycolysis / Gluconeogenesis; Citrate cycle (TCA cycle); Tyrosine metabolism; Benzoate degradation; Phenylalanine, tyrosine and tryptophan biosynthesis; Styrene degradation
